Supplementary File S3 iTery101_v2 Genome Scale Reconstruction (boylelab/Joseph-Gardner-Dissertation): Pigment metabolism or Porphyrin and chlorophyll metabolism
Organism: an organism or community that the file does not name
6 reactions and 5 genes.

1. Adenosyl cobinamide kinase (PIG_cobU_ATP_P), EC 2.7.1.156
   Adenosyl_cobinamide + ATP -> ADP + H+ + Adenosyl cobinamide phosphate  (cytosol)
   Genes: Tery_3432

2. GTP:adenosylcobinamide phosphotransferase (PIG_cobU_GTP_P), EC 2.7.1.156
   Adenosyl_cobinamide + GTP <-> GDP + H+ + Adenosyl cobinamide phosphate  (cytosol)
   Genes: Tery_3432

3. Coproporphyrinogen:oxygen oxidoreductase(decarboxylating) (PIG_CPPOR), EC 1.3.3.3
   Diatomic oxygen + CoproporphyrinogenIII + 2 H+ -> 2 CO2 + 2 Water + ProtoporphyrinogenIX  (cytosol)
   Genes: Tery_1166

4. phycocyanobilin:ferredoxin oxidoreductase (PIG_fe_oxred), EC 1.3.7.5
   4 H+ + 4 Reduced_ferredoxin + biliverdin-IX-alpha -> 4 Oxidized_ferredoxin + (2R,3Z)-phycocyanobilin  (cytosol)
   Genes: Tery_4165

5. dihydrobiliverdin:ferredoxin oxidoreductase (PIG_fe_oxred_hbiliv), EC 1.3.7.2
   2 H+ + Reduced_ferredoxin + biliverdin-IX-alpha -> Oxidized_ferredoxin + 15_16-dihydrobiliverdin  (cytosol)
   Genes: Tery_5051

6. phycoerythrobilin:ferredoxin oxidoreductase (PIG_fe_oxred_phye), EC 1.3.7.3
   15_16-dihydrobiliverdin + 2 H+ + Reduced_ferredoxin -> Oxidized_ferredoxin + (3Z)-phycoerythrobilin  (cytosol)
   Genes: Tery_5050

Genes: Tery_3432, Tery_1166, Tery_4165, Tery_5051, Tery_5050